Glutamate metabolism in Acinetobacter baumannii strain 1096996.4
Subsystem of iCN718 strain model 1096996.4, a genome-scale metabolic model of Acinetobacter baumannii strain 1096996.4. It holds 7 reactions and 13 genes.

- ATP C10H12N5O13P3 + L-Glutamate + Ammonium -> ADP C10H12N5O10P2 + L-Glutamine + H+ + Phosphate in the cytosol. Glutamine synthetase (EC 6.3.1.2), encoded by ABAYE1126 or ABAYE1425.
- 2 ATP C10H12N5O13P3 + L-Glutamine + H2O + Bicarbonate -> 2 ADP C10H12N5O10P2 + Carbamoyl phosphate + L-Glutamate + 2 H+ + Phosphate in the cytosol. Carbamoyl-phosphate synthase (glutamine-hydrolysing) (EC 6.3.5.5), encoded by carB [ABAYE0800] and ABAYE0801.
- ATP C10H12N5O13P3 + L-Glutamate + TRNA (Glu) -> AMP C10H12N5O7P + L-Glutamyl-tRNA(Glu) + Diphosphate in the cytosol. Glutamyl-tRNA synthetase (EC 6.1.1, 6.1.1.17, 6.1.1.24), encoded by ABAYE0277.
- ATP C10H12N5O13P3 + L-Glutamine + L-Glutamyl-tRNA(Gln) + H2O <-> ADP C10H12N5O10P2 + L-Glutaminyl-tRNA(Gln) + L-Glutamate + H+ + Phosphate in the cytosol. Glutamyl-tRNA(Gln) amidotransferase (EC 6.3.5.7), encoded by gatB [ABAYE0697] and ABAYE0698 and ABAYE0699.
- ATP C10H12N5O13P3 + L-Glutamine + TRNA(Gln) -> AMP C10H12N5O7P + L-Glutaminyl-tRNA(Gln) + Diphosphate in the cytosol. Glutaminyl-tRNA synthetase (EC 6.1.1.18), encoded by ABAYE1455.
- L-Glutamine + H2O -> L-Glutamate + Ammonium in the cytosol. Glutaminase (EC 1.4.1.13, 1.4.7.1, 3.5.1.2), encoded by ABAYE2832 or ABAYE2188.
- 2-Oxoglutarate + L-Glutamine + H+ + Nicotinamide adenine dinucleotide - reduced -> 2 L-Glutamate + Nicotinamide adenine dinucleotide in the cytosol. Glutamate synthase  NADH2 (EC 1.4.1.14), encoded by ABAYE0298 and ABAYE0299.

Genes: ABAYE1126, ABAYE1425, carB, ABAYE0801, ABAYE0277, ABAYE1455, ABAYE2832, ABAYE2188, gatB, ABAYE0698, ABAYE0699, ABAYE0298, ABAYE0299